One subsystem of universe_bacteria (cdanielmachado/carveme), a genome-scale metabolic model of an organism or community that the file does not name: 3 reactions.
The model file names no subsystems; reactions are grouped by the subsystem or pathway that their identifiers have in BiGG, VMH, KEGG or MetaCyc, so a group may be only a fragment of its pathway.

reaction | equation | compartment | EC | gene rule | PMID
L-aspartate oxidase | L-Aspartate + NAD+ => 2 H+ + Iminoaspartate + NADH | cytosol | 1.4.1.21 | - | -
L-aspartate oxidase | L-Aspartate + NADP+ => 2 H+ + Iminoaspartate + NADPH | cytosol | 1.4.1.21 | - | -
NAPRTase (rev) | H+ + Nicotinate + 5-Phospho-alpha-D-ribose 1-diphosphate <=> Nicotinate D-ribonucleotide + Diphosphate | cytosol | 2.4.2.11 | - | -

Subsystem: Nicotinate and nicotinamide metabolism